One subsystem of KBase model GCF_000305935.1, a genome-scale metabolic model of Thermacetogenium phaeum DSM 12270: 5 reactions and 3 genes.
The model file names no subsystems; reactions are grouped by the subsystem or pathway that their identifiers have in BiGG, VMH, KEGG or MetaCyc, so a group may be only a fragment of its pathway.

- H2O + LACT <-> D-Glucose + Galactose in the cytosol. Lactose galactohydrolase (EC 3.2.1.108, 3.2.1.23), encoded by TPH_RS12125.
- Maltose + Maltohexaose <-> D-Glucose + Maltoheptaose in the cytosol. Amylomaltase (maltohexaose) (EC 2.4.1.25), encoded by TPH_RS13120.
- Glycolate + Ubiquinone-8 <-> Glyoxalate + Ubiquinol-8 in the cytosol. Glycolate oxidase, encoded by TPH_RS05180.
- Glycolate + Menaquinone 8 -> Glyoxalate + Menaquinol 8 in the cytosol. Glycolate oxidase, encoded by TPH_RS05180.
- Glycolate + 2-Demethylmenaquinone 8 -> Glyoxalate + 2-Demethylmenaquinol 8 in the cytosol. Glycolate oxidase, encoded by TPH_RS05180.

Subsystem: Alternate Carbon Metabolism